AGORA2 Escherichia coli 2866350: Biotin metabolism
Organism: Escherichia coli 2866350
19 reactions and 12 genes.

1. 8-amino-7-oxononanoate synthase (AOXSr), EC 2.3.1.47
   L-alanine + H+ + Pimeloyl-CoA ⇌ 8-Amino-7-oxononanoate + CO2 + CoA  (cytosol)
   MetaNetX MNXR733

2. adenosylmethionine-8-amino-7-oxononanoate transaminase (AMAOTr), EC 2.6.1.62
   8-Amino-7-oxononanoate + S-Adenosyl-L-methionine ⇌ S-Adenosyl-4-methylthio-2-oxobutanoate + 7,8-Diaminononanoate  (cytosol)
   Genes: 1116027.3.1081.peg
   MetaNetX MNXR700

3. dethiobiotin synthase (DBTS), EC 6.3.3.3
   ATP + CO2 + 7,8-Diaminononanoate → ADP + Dethiobiotin + 3 H+ + phosphate  (cytosol)
   Genes: 1116027.3.1085.peg or 1116027.3.2006.peg
   MetaNetX MNXR1455

4. Biotin synthase (BTS4), EC 2.8.1.6
   S-Adenosyl-L-methionine + Dethiobiotin + Sulfur → Biotin + 5-Deoxyadenosine + H+ + L-methionine  (cytosol)
   Genes: 1116027.3.1082.peg
   MetaNetX MNXR81823

5. Biotin-amide amidohydrolase (BAAH)
   Biotin amide + H2O ⇌ Biotin + Ammonium  (cytosol)
   Genes: EC2866350_RS23230 or WP_001298964.1

6. Biotin sulfoxide reductase (BSORx), EC 1.-.-.-
   d-biotin d-sulfoxide + H+ + NADH → Biotin + H2O + NAD+  (cytosol)
   Genes: EC2866350_RS20995
   MetaNetX MNXR26767

7. Biotin sulfoxide reductase (BSORy), EC 1.-.-.-
   d-biotin d-sulfoxide + H+ + NADPH → Biotin + H2O + NADP+  (cytosol)
   Genes: EC2866350_RS20995
   MetaNetX MNXR26768

8. biotin-carboxyl-carrier-protein:carbon-dioxide ligase (ADP-forming) (BTNCLi)
   Holocarboxylase (biotin covalent bound to Lys residue of apoC) + ATP + Bicarbonate → ADP + Carboxybiotin-carboxyl-carrier protein + H+ + phosphate  (cytosol)
   Genes: (unknown gene and EC2866350_RS02435 and EC2866350_RS19650 and EC2866350_RS19645) or WP_000815510.1

9. Biotinidase (Biotin) (BTND1), EC 3.5.1.12
   Biocytin + H2O → Biotin + L-lysine  (cytosol)
   Genes: EC2866350_RS23230 or WP_001298964.1
   MetaNetX MNXR96331

10. Malonyl-CoA methyltransferase BioC (MALCOAMT), EC 2.1.1.197
   S-Adenosyl-L-methionine + Malonyl-CoA → S-Adenosyl-L-homocysteine + Malonyl-CoA methyl ester  (cytosol)

11. Malonyl-CoA condensation catalyzed by FabH (MALCOACD)
   H+ + Malonyl-[acyl-carrier protein] + Malonyl-CoA methyl ester → 3-ketoglutaryl-ACP methyl ester + CO2 + CoA  (cytosol)

12. 3-ketoacyl-ACP-reductase (FabG) (3OAACPR1)
   3-ketoglutaryl-ACP methyl ester + H+ + NADPH → 3-hydroxyglutaryl-ACP methyl ester + NADP+  (cytosol)

13. 3-hydroxyacyl-ACP-dehydratase (FabZ) (3HACPR1)
   3-hydroxyglutaryl-ACP methyl ester → Enoylglutaryl-ACP methyl ester + H2O  (cytosol)

14. Enoyl-ACP-reductase (FabI) (EACPR1)
   Enoylglutaryl-ACP methyl ester + H+ + NADPH → Glutaryl-ACP methyl ester + NADP+  (cytosol)

15. Glutaryl-ACP condensation catalyzed by FabB or FabF (GACPCD)
   Glutaryl-ACP methyl ester + H+ + Malonyl-[acyl-carrier protein] → 3-ketopimeloyl-ACP methyl ester + acyl carrier protein + CO2  (cytosol)

16. 3-ketoacyl-ACP-reductase (FabG) (3OAACPR2)
   3-ketopimeloyl-ACP methyl ester + H+ + NADPH → 3-hydroxypimeloyl-ACP methyl ester + NADP+  (cytosol)

17. 3-hydroxyacyl-ACP-dehydratase (FabZ) (3HACPR2)
   3-hydroxypimeloyl-ACP methyl ester → Enoylpimeloyl-ACP methyl ester + H2O  (cytosol)

18. Enoyl-ACP-reductase (FabI) (EACPR2)
   Enoylpimeloyl-ACP methyl ester + H+ + NADPH → NADP+ + Pimeloyl-ACP methyl ester  (cytosol)

19. Cleavage of ester from pimeloyl-ACP methyl ester (BioH) (PMACPME), EC 3.1.1.85
   H2O + Pimeloyl-ACP methyl ester → H+ + methanol + Pimeloyl-ACP  (cytosol)
   Genes: 1116027.3.3970_4.peg